One subsystem of AGORA2 Streptococcus agalactiae FSL S3 026, a genome-scale metabolic model of Streptococcus agalactiae FSL S3 026, version 2.01: 34 reactions and 50 genes.

reaction | equation | compartment | EC | gene rule | PMID
6-phospho-beta-glucosidase | Water + Salicin 6-phosphate -> 2-(Hydroxymethyl)phenol + D-Glucose 6-phosphate | cytosol | 3.2.1.86 | SAG0012_RS0110140 or WP_000215677.1 | -
alpha-D-Glucose 6-phosphate ketol-isomerase | D-Glucose 6-phosphate <-> beta-D-glucose 6-phosphate | cytosol | 5.3.1.9 | QOR44_RS02235 or SAG0012_RS0100440 | -
beta-D-Glucose 6-phosphate ketol-isomerase | beta-D-glucose 6-phosphate <-> D-Fructose 6-phosphate | cytosol | 5.3.1.9 | SAG0012_RS0100440 or QOR44_RS02235 | -
Phosphofructokinase | ATP + D-Fructose 6-phosphate -> ADP + D-Fructose 1,6-bisphosphate + proton | cytosol | 2.7.1.11 | 876138.3.995_22.peg | -
Fructose-Bisphosphate Aldolase | D-Fructose 1,6-bisphosphate <-> Dihydroxyacetone phosphate + Glyceraldehyde 3-phosphate | cytosol | 4.1.2.13 | 876138.3.117_5.peg | -
Triose-Phosphate Isomerase | Dihydroxyacetone phosphate <-> Glyceraldehyde 3-phosphate | cytosol | 5.3.1.1 | 876138.3.837_45.peg | -
glyceraldehyde-3-phosphate dehydrogenase (NADP+) irreversible | Glyceraldehyde 3-phosphate + Water + Nicotinamide adenine dinucleotide phosphate -> 3-Phospho-D-glycerate + 2 proton + Nicotinamide adenine dinucleotide phosphate - reduced | cytosol | - | SAG0012_RS0107300 | -
Phosphoglycerate Kinase | 3-Phospho-D-glycerate + ATP <-> 3-Phospho-D-glyceroyl phosphate + ADP | cytosol | 2.7.2.3 | 876138.3.1968_30.peg | -
Glyceraldehyde-3-Phosphate Dehydrogenase | Glyceraldehyde 3-phosphate + Nicotinamide adenine dinucleotide + hydrogenphosphate <-> 3-Phospho-D-glyceroyl phosphate + proton + Nicotinamide adenine dinucleotide - reduced | cytosol | 1.2.1.12, 1.2.1.59 | 876138.3.1970_11.peg | -
D-Glyceraldehyde-3-phosphate:NADP+ oxidoreductase(phosphorylating) | Glyceraldehyde 3-phosphate + Nicotinamide adenine dinucleotide phosphate + hydrogenphosphate <-> 3-Phospho-D-glyceroyl phosphate + proton + Nicotinamide adenine dinucleotide phosphate - reduced | cytosol | 1.2.1.13, 1.2.1.59 | 876138.3.901_12.peg | -
Phosphoglycerate Mutase | D-Glycerate 2-phosphate <-> 3-Phospho-D-glycerate | cytosol | 5.4.2.1, 5.4.2.11, 5.4.2.12 | 876138.3.838_33.peg | -
Fructose-Bisphosphatase | D-Fructose 1,6-bisphosphate + Water -> D-Fructose 6-phosphate + hydrogenphosphate | cytosol | 3.1.3.11 | 876138.3.573_9.peg | -
Glucose-6-Phosphate Isomerase | D-Glucose 6-phosphate <-> D-Fructose 6-phosphate | cytosol | 5.3.1.9 | 876138.3.459_27.peg | -
Phosphoglucomutase | D-Glucose 1-phosphate <-> D-Glucose 6-phosphate | cytosol | 5.4.2.2, 5.4.2.5, 5.4.2.8 | SAG0012_RS0109605 or WP_001106848.1 or WP_000222540.1 | -
Salicin 6 phosphate glucohydrolase | Water + Salicin 6-phosphate -> 2-(Hydroxymethyl)phenol + beta-D-glucose 6-phosphate | cytosol | 3.2.1.86 | (SAG0012_RS0110140 or WP_000215677.1) or (SAG0012_RS0110140 or WP_000215677.1) | -
Arbutin 6-phosphate glucohydrolase | Arbutin 6-phosphate + Water -> D-Glucose 6-phosphate + Hydroquinone | cytosol | 3.2.1.86 | WP_000215677.1 or SAG0012_RS0110140 | -
Arbutin 6-phosphate glucohydrolase | Arbutin 6-phosphate + Water -> beta-D-glucose 6-phosphate + Hydroquinone | cytosol | 3.2.1.86 | (SAG0012_RS0110140 or WP_000215677.1) or (WP_000215677.1 or SAG0012_RS0110140) | -
alcohol dehydrogenase (ethanol) | Ethanol + Nicotinamide adenine dinucleotide <-> Acetaldehyde + proton + Nicotinamide adenine dinucleotide - reduced | cytosol | 1.1.1.1, 1.1.1.71 | (SAG0012_RS0106225 or SAG0012_RS0106475 or WP_001200715.1 or WP_029749680.1 or SAG0012_RS0106470) or (SAG0012_RS0106225 or SAG0012_RS0106470 or WP_001200715.1 or SAG0012_RS0106475 or WP_029749680.1) | -
Aldehyde Dehydrogenase (Acetaldehyde, NAD) | Acetaldehyde + Water + Nicotinamide adenine dinucleotide -> Acetate + 2 proton + Nicotinamide adenine dinucleotide - reduced | cytosol | 1.2.1.3, 1.2.1.5 | WP_000323650.1 | -
Acetyl Coenzyme A Synthetase | Acetate + ATP + Coenzyme A -> Acetyl-CoA + AMP + Diphosphate | cytosol | 6.2.1.1 | - | -
pyruvate dehydrogenase (dihydrolipoamide) reversible | S-Acetyldihydrolipoamide + Coenzyme A <-> Acetyl-CoA + dihydrolipoamide | cytosol | 2.3.1.12 | SAG0012_RS0106680 | -
pyruvate dehydrogenase (dihydrolipoamide dehydrogenase) | dihydrolipoamide + Nicotinamide adenine dinucleotide -> proton + lipoamide + Nicotinamide adenine dinucleotide - reduced | cytosol | 1.8.1.4 | SAG0012_RS0106685 or SAG0012_RS0111225 | -
aldehyde dehydrogenase D glyceraldehyde NAD | D-Glyceraldehyde + Water + Nicotinamide adenine dinucleotide -> D-glycerate + 2 proton + Nicotinamide adenine dinucleotide - reduced | cytosol | - | WP_000323650.1 | -
6-phospho-beta-glucosidase | 6-Phospho-beta-D-glucosyl-(1,4)-D-glucose + Water -> D-Glucose 6-phosphate + D-glucose | cytosol | 3.2.1.86 | (SAG0012_RS0110140 or WP_000215677.1) or (WP_000215677.1 or SAG0012_RS0110140) | -
aldose 1-epimerase (glucose), reversible | beta D-glucose <-> D-glucose | cytosol | 5.1.3.3 | QOR44_RS02455 or SAG0012_RS0102620 | -
Hexokinase (D-Glucose:ATP) | ATP + D-glucose -> ADP + D-Glucose 6-phosphate + proton | cytosol | 2.7.1.1, 2.7.1.2 | SAG0012_RS0105140 or QOR44_RS02610 | -
Enolase | D-Glycerate 2-phosphate <-> Water + Phosphoenolpyruvate | cytosol | 4.2.1.11 | 876138.3.623_3.peg | -
Pyruvate Kinase | ADP + proton + Phosphoenolpyruvate -> ATP + Pyruvate | cytosol | 2.7.1.40 | 876138.3.996_36.peg | -
L-Lactate Dehydrogenase | L-lactate + Nicotinamide adenine dinucleotide <-> proton + Nicotinamide adenine dinucleotide - reduced + Pyruvate | cytosol | 1.1.1.27 | (WP_000197049.1 or SAG0012_RS0103690 or QOR44_RS04470 or SAG0012_RS0111150) or (SAG0012_RS0111150 or QOR44_RS04470 or SAG0012_RS0103690 or WP_000197049.1) | -
Pyruvate,phosphate dikinase. | ATP + hydrogenphosphate + Pyruvate -> AMP + proton + Phosphoenolpyruvate + Diphosphate | cytosol | 2.7.9.1 | SAG0012_RS0108595 or WP_000448261.1 | -
fructose-1-phosphate kinase | ATP + D-Fructose 1-phosphate -> ADP + D-Fructose 1,6-bisphosphate + proton | cytosol | 2.7.1.56 | (SAG0012_RS0104130 or SAG0012_RS0107165 or WP_000118168.1 or WP_000640762.1) and (SAG0012_RS0107190 or WP_000604234.1 or WP_000604239.1 or SAG0012_RS0107165 or SAG0012_RS0107130) | -
glucose-1-phosphate adenylyltransferase | ATP + D-Glucose 1-phosphate + proton -> ADP alpha-D-glucoside(2-) + Diphosphate | cytosol | 2.7.7.27 | unknown gene and SAG0012_RS0103980 | -
ATPD-glucose 6-phosphotransferase | ATP + beta D-glucose -> ADP + beta-D-glucose 6-phosphate + proton | cytosol | 2.7.1.1 | QOR44_RS02610 or SAG0012_RS0105140 | -
Phosphofructokinase | ATP + D-Tagatose 6-phosphate -> ADP + proton + D-Tagatose 1,6-biphosphate | cytosol | 2.7.1.11 | ((WP_000118168.1 or WP_000640762.1 or SAG0012_RS0107165 or SAG0012_RS0104130) and (WP_000604239.1 or WP_000604234.1 or SAG0012_RS0107190 or SAG0012_RS0107130 or SAG0012_RS0107165)) or SAG0012_RS0110575 or SAG0012_RS0110635 or WP_017643284.1 | -

Subsystem: Glycolysis/gluconeogenesis